Organism: Homo sapiens
Category: Metabolic

Summary
A triglyceride (TG, triacylglycerol, TAG, or triacylglyceride) is an ester derived from glycerol and three fatty acids. Triglycerides are the main constituents of body fat in humans and other animals, as well as vegetable fat. They are also present in the blood to enable the bidirectional transference of adipose fat and blood glucose from the liver, and are a major component of human skin oils. (Wikipedia) De novo biosynthesis of triglycerides is also known as the phosphatidic acid pathway, and it is mainly associated with the liver and adipose tissue. All membrane-localized enzymes are coloured dark green in the image. First, dihydroxyacetone phosphate (or glycerone phosphate) from glycolysis is used by the cytosolic enzyme glycerol-3-phosphate dehydrogenase [NAD(+)] to synthesize sn-glycerol 3-phosphate. Second, the mitochondrial outer membrane enzyme glycerol-3-phosphate acyltransferase esterifies an acyl-group to the sn-1 position of sn-glycerol 3-phosphate to form 1-acyl-sn-glycerol 3-phosphate (lysophosphatidic acid or LPA). The next three steps are localized to the endoplasmic reticulum membrane. The enzyme 1-acyl-sn-glycerol-3-phosphate acyltransferase converts LPA into phosphatidic acid (1,2-diacyl-sn-glycerol 3-phosphate) by esterifying an acyl-group to the sn-2 position of the glycerol backbone. Next, magnesium-dependent phosphatidate phosphatase catalyzes the conversion of phosphatidic acid into diacylglycerol. Last, the enzyme diacylglycerol O-acyltransferase synthesizes triacylglycerol from diacylglycerol and a fatty acyl-CoA.

Proteins
Glycerol-3-phosphate acyltransferase 1, mitochondrial (GPAM, Q9HCL2); Glycerol-3-phosphate dehydrogenase [NAD(+)], cytoplasmic (GPD1, P21695); 1-acyl-sn-glycerol-3-phosphate acyltransferase alpha (AGPAT1, Q99943); Diacylglycerol O-acyltransferase 1 (DGAT1, O75907); Phosphatidate phosphatase LPIN1 (LPIN1, Q14693)

Metabolites
Anteisoheptadecanoyl-CoA; Coenzyme A; DG(i-24:0/19:0/0:0); Dihydroxyacetone phosphate; Glycerol 3-phosphate; Hydrogen Ion; Isotetracosanoyl-CoA; LPA(i-24:0/0:0); NAD; NADH; Nonadecanoyl-CoA; PA(i-24:0/19:0); Phosphate; TG(i-24:0/19:0/a-17:0); Water

Reactions
1. NADH + Dihydroxyacetone phosphate + Hydrogen Ion => NAD + Glycerol 3-phosphate; enzyme: Glycerol-3-phosphate dehydrogenase [NAD(+)], cytoplasmic (GPD1)
2. Isotetracosanoyl-CoA + Glycerol 3-phosphate => Coenzyme A + LPA(i-24:0/0:0); enzyme: Glycerol-3-phosphate acyltransferase 1, mitochondrial (GPAM)
3. Nonadecanoyl-CoA + LPA(i-24:0/0:0) => Coenzyme A + PA(i-24:0/19:0); enzyme: 1-acyl-sn-glycerol-3-phosphate acyltransferase alpha (AGPAT1)
4. Water + PA(i-24:0/19:0) => DG(i-24:0/19:0/0:0) + Phosphate; enzyme: Phosphatidate phosphatase LPIN1 (LPIN1)
5. DG(i-24:0/19:0/0:0) + Anteisoheptadecanoyl-CoA => Coenzyme A + TG(i-24:0/19:0/a-17:0); enzyme: Diacylglycerol O-acyltransferase 1 (DGAT1)

Linked pathways
Glycolysis via Dihydroxyacetone phosphate

References
PMID 18238778, PMID 21873652, PMID 16214399, PMID 8944226, PMID 24549054, PMID 7772607, PMID 14702039, PMID 17974005

Pathway: De Novo Triacylglycerol Biosynthesis TG(i-24:0/19:0/a-17:0) (SMP0042697, PW043601)